Exchange and demand reactions in Lactobacillus delbrueckii subsp. bulgaricus ATCC 11842 = JCM 1002
Subsystem of KBase model GCF_000056065.1, a genome-scale metabolic model of Lactobacillus delbrueckii subsp. bulgaricus ATCC 11842 = JCM 1002. It holds 82 reactions.

Boundary reactions, extracellular space, leaves the system: Arsenate; Gly-Gln; CELB; CO2; Gly-Tyr; Gly-Phe; Riboflavin; Glycine; L-Serine; Amylotriose; ala-L-asp-L; BET; Gly-Cys; Gly-Leu; ala-L-glu-L; Thiamin; D-Alanine; D-Methionine; Salicin; L-Isoleucine; Sorbitol; Dulcose; D-Mannose; Hg2+; gly-glu-L; D-Mannitol; Sucrose; met-L-ala-L; Maltose; XAN; 2-Oxoglutarate; gly-asn-L; HYXN; L-methionine R-oxide; D-Serine; Ala-His; Uracil; Ursin; Gly-Met; L-Leucine; Cys-Gly; Spermidine; Maltohexaose; ala-L-Thr-L; L-Glutamine; L-Valine; Ala-Gln; Cd2+; Arsenite; gly-pro-L; L-alanylglycine; Ala-Leu; Glycerol; L-Methionine S-oxide; BIOT; GLUM; gly-asp-L; Putrescine; Pb; N-Acetyl-D-glucosamine; TRHL; L-Methionine; L-Proline; D-Fructose.
Boundary reactions, extracellular space, both ways: Co2+; Zn2+; Mg; Mn2+; Cl-; fe3; D-Glucose; NH3; Na+; Phosphate; Ca2+; K+; O2; H+; H2O; Cu2+; Sulfate.
Boundary reactions, cytosol, leaves the system: Biomass.